Galactose metabolism in Gardnerella vaginalis
Subsystem of 2702.524 (emmamglass/bacterialvaginosis_interactions), a genome-scale metabolic model of Gardnerella vaginalis. It holds 7 reactions and 18 genes.
The model file names no subsystems; reactions are grouped by the subsystem or pathway that their identifiers have in BiGG, VMH, KEGG or MetaCyc, so a group may be only a fragment of its pathway.
Gene identifiers with a prefix, such as alus:STSP2_02529, appear to be sequence matches in KEGG and can belong to other species.

reaction | equation | compartment | EC | gene rule | PMID
rxn35560_c: Lactose galactohydrolase | beta-Lactose + H2O <-> beta D-Galactose + ALPHA-D-GLUCOSE | cytosol | 3.2.1.108 | alus:STSP2_02529 or nao:Y958_30200 or gvh:HMPREF9231_1385 or gvg:HMPREF0421_21246 or gvg:HMPREF0421_21247 or lrs:PX52LOC_03356 | -
rxn33488_c: Sucrose Alpha-Glucohydrolase | Sucrose + H2O <-> D-Fructose + ALPHA-D-GLUCOSE | cytosol | 3.2.1.10, 3.2.1.20, 3.2.1.26 | bfr:BF1397 or ane:AN27039_2097 or gwc:GWCH70_0704 or gvh:HMPREF9231_0082 | -
rxn38829_c: 4-epimerase | UDP-glucose <-> UDP-galactose | cytosol | 5.1.3.2 | gvg:HMPREF0421_21174 or con:TQ29_09885 | -
rxn00358_c: UDP-D-galactopyranose furanomutase | UDP-galactose <-> UDP-D-galacto-1,4-furanose | cytosol | 5.4.99.9 | lacy:A4V08_23345 or gvg:HMPREF0421_20414 | -
rxn00701_c: UDPglucose:alpha-D-galactose-1-phosphate uridylyltransferase | UDP-glucose + D-Galactose 1-phosphate <-> UDP-galactose + Glucose-1-phosphate | cytosol | 2.7.7.12 | gvg:HMPREF0421_21097 or gvg:HMPREF0421_21183 | -
rxn15459_c: Protein-N(pai)-phosphohistidine:sugar N(pai)-phosphotransferase | Protein N-pros-phosphohistidine + beta-Lactose <-> Lactose-6-phosphate + Protein histidine | cytosol | 2.7.1.69 | erm:EYR00_14535 | -
rxn34770_c: ATP:D-galactose 1-phosphotransferase | ATP + Galactose <-> D-Galactose 1-phosphate + ADP + H+ | cytosol | 2.7.1.6 | gvg:HMPREF0421_21182 | -